Diaphorobacter-nitroreducens (paromita98/RECONSTRUCTION-OF-GENOME-SCALE-METABOLIC-MODEL): trans-caffeate degradation (aerobic)
Organism: Diaphorobacter nitroreducens
8 reactions and 5 genes.

- ATP + CoA + 4-Coumarate -> PPi + H+ + AMP + 4-Coumaroyl-CoA in the cytosol. 4-Coumarate:CoA ligase (AMP-forming) (EC 6.2.1.12), no gene assigned.
- ATP + CoA + Caffeate -> PPi + H+ + AMP + Caffeoyl-CoA in the cytosol. Caffeate:CoA ligase (AMP-forming) (EC 6.2.1.12), no gene assigned.
- ATP + CoA + Ferulate -> PPi + H+ + AMP + Feruloyl-CoA in the cytosol. Ferulate:CoA ligase (AMP-forming) (EC 6.2.1.34), encoded by NZ_CP016278_1_2143657_2142227 or NZ_CP016278_1_2519788_2518409 or NZ_CP016278_1_3089015_3087606.
- ATP + CoA + Sinapate -> PPi + H+ + AMP + Sinapoyl-CoA in the cytosol. Sinapate:CoA ligase (AMP-forming) (EC 6.2.1.12), no gene assigned.
- ATP + CoA + (E)-Cinnamate -> PPi + H+ + AMP + Cinnamoyl-CoA in the cytosol. trans-Cinnamate:CoA ligase (AMP-forming) (EC 6.2.1.12), no gene assigned.
- H2O + NAD + Vanillin -> 2 H+ + NADH + Vanillate in the cytosol. vanillin:NAD oxidoreductase (EC 1.2.1.67), encoded by NZ_CP016278_1_1146172_1147626 or NZ_CP016278_1_470053_468872.
- ATP + CoA + 5-Hydroxyferulate -> PPi + AMP + 5-Hydroxyferuloyl-CoA in the cytosol. 4-coumarate:CoA ligase (AMP-forming) (EC 6.2.1.12), no gene assigned.
- H2O + NAD + Protocatechualdehyde <-> H+ + NADH + Protocatechuate in the cytosol. Vanillin: NAD oxidoreductase (34dhbald) (EC 1.2.1.67), encoded by NZ_CP016278_1_1146172_1147626 or NZ_CP016278_1_470053_468872.